Cardiolipin Biosynthesis CL(a-13:0/14:0/i-16:0/19:0) (SMP0675522)

Organism: Rattus norvegicus
Category: Metabolite Pathway / Metabolic
Propagated by homology from SMP0230795

Description:
Cardiolipin (CL) is an important component of the inner mitochondrial membrane where it constitutes about 20% of the total lipid composition. It is essential for the optimal function of numerous enzymes that are involved in mitochondrial energy metabolism (Wikipedia). Cardiolipin biosynthesis occurs mainly in the mitochondria, but there also exists an alternative synthesis route for CDP-diacylglycerol that takes place in the endoplasmic reticulum. This second route may supplement this pathway. All membrane-localized enzymes are coloured dark green in the image. First, dihydroxyacetone phosphate (or glycerone phosphate) from glycolysis is used by the cytosolic enzyme glycerol-3-phosphate dehydrogenase [NAD(+)] to synthesize sn-glycerol 3-phosphate. Second, the mitochondrial outer membrane enzyme glycerol-3-phosphate acyltransferase esterifies an acyl-group to the sn-1 position of sn-glycerol 3-phosphate to form 1-acyl-sn-glycerol 3-phosphate (lysophosphatidic acid or LPA). Third, the enzyme 1-acyl-sn-glycerol-3-phosphate acyltransferase converts LPA into phosphatidic acid (PA or 1,2-diacyl-sn-glycerol 3-phosphate) by esterifying an acyl-group to the sn-2 position of the glycerol backbone. PA is then transferred to the inner mitochondrial membrane to continue cardiolipin synthesis. Fourth, magnesium-dependent phosphatidate cytidylyltransferase catalyzes the conversion of PA into CDP-diacylglycerol. Fifth, CDP-diacylglycerol--glycerol-3-phosphate 3-phosphatidyltransferase synthesizes phosphatidylglycerophosphate (PGP). Sixth, phosphatidylglycerophosphatase and protein-tyrosine phosphatase dephosphorylates PGP to form phosphatidylglycerol (PG). Last, cardiolipin synthase catalyzes the synthesis of cardiolipin by transferring a phosphatidyl group from a second CDP-diacylglycerol to PG. It requires a divalent metal cation cofactor.

References:
PMID 15057822, PMID 22673903, PMID 15489334, PMID 15632090